AGORA2 Enterococcus faecalis B4672: Drug metabolism
Organism: Enterococcus faecalis B4672
6 reactions and 7 genes.

1. Alkaline Phosphatase (Fostamatinib)
   O2 + R788 (Fostamatinib) => CO2 + H+ + phosphate + R406  (cytosol)
   Genes: 1157409.3.2826.peg

2. Chloramphenicol Microbiota nitroreduction
   Chloramphenicol + H+ + NADPH <=> H2O + NADP+ + Nitrosochloramphenicol  (cytosol)
   Genes: 1157409.3.389.peg

3. Clonazepam Microbiota nitroreduction
   Clonazepam + 3 H+ + 3 NADPH <=> 7-Aminoclonazepam + 2 H2O + 3 NADP+  (cytosol)
   Genes: 1157409.3.389.peg

4. Cytidine Deaminase (Gemcitabine)
   Gemcitabine + H2O + H+ => 2,2-Difluorodeoxyuridine + Ammonium  (cytosol)
   Genes: 1157409.3.173.peg

5. Cytosine Deaminase (5-Fluorocytosine)
   5-Fluorocytosine + H2O + H+ => 5-Fluorouracil + Ammonium  (cytosol)
   Genes: 1157409.3.1028.peg or 1157409.3.1029.peg or 1157409.3.365.peg or 1157409.3.377.peg

6. Nitrazepam Microbiota nitroreduction
   3 H+ + 3 NADPH + Nitrazepam, Benzalin, Neozepam <=> 7-Amino Nitrozepam + 2 H2O + 3 NADP+  (cytosol)
   Genes: 1157409.3.389.peg